Metabolic pathways - Sphingobacterium sp. R2 (part 2 of 4)
KEGG pathway sprz01100
Organism: Sphingobacterium sp. R2 (Prokaryotes > Bacteria > Bacteroidota > Sphingobacterium)
Projected from a reference pathway through KEGG orthologs, so not all of it need apply to this organism.
Only part of this genome's gene assignments is listed here.

## Glycine cleavage system (module M00621, complete in this genome)
4) From the substrate of step 2: Glycine + Tetrahydrofolate <=> Ammonia + 5,10-Methylenetetrahydrofolate. Glycine + Tetrahydrofolate + NAD+ <=> 5,10-Methylenetetrahydrofolate + Ammonia + CO2 + NADH + H+ (R01221, EC 1.4.1.27). Catalysed by glycine cleavage system P protein (glycine dehydrogenase): gcvP; dihydrolipoyl dehydrogenase: lpdA; glycine cleavage system T protein (aminomethyltransferase): gcvT; glycine cleavage system H protein: gcvH (VXM68_05085).

## Lipoic acid biosynthesis, plants and bacteria, octanoyl-ACP => dihydrolipoyl-E2/H (module M00881, complete in this genome)
1) Octanoyl-[acp] <=> [Lipoyl-carrier protein E2]-N6-octanoyl-L-lysine. Octanoyl-[acp] + Lipoyl-carrier protein E2 <=> [Lipoyl-carrier protein E2]-N6-octanoyl-L-lysine + Acyl-carrier protein (R12427, EC 2.3.1.181). Catalysed by lipoyl(octanoyl) transferase: lipB (VXM68_03805).
2) [Lipoyl-carrier protein E2]-N6-octanoyl-L-lysine <=> Enzyme N6-(dihydrolipoyl)lysine. [Lipoyl-carrier protein E2]-N6-octanoyl-L-lysine + [Fe-S] cluster scaffold protein carrying a [4Fe-4S]2+ cluster + 2 S-Adenosyl-L-methionine + 2 Reduced [2Fe-2S] ferredoxin + 8 H+ <=> Enzyme N6-(dihydrolipoyl)lysine + [Fe-S] cluster scaffold protein + 2 Hydrogen sulfide + 4 Fe2+ + 2 L-Methionine + 2 5'-Deoxyadenosine + 2 Oxidized [2Fe-2S] ferredoxin (R12423, EC 2.8.1.8). Catalysed by lipoyl synthase: lipA (VXM68_08185).
3) From the substrate of step 1: Octanoyl-[acp] <=> [Glycine cleavage system H]-N6-octanoyl-L-lysine. Octanoyl-[acp] + Glycine cleavage system H <=> [Glycine cleavage system H]-N6-octanoyl-L-lysine + Acyl-carrier protein (R12428, EC 2.3.1.181). Catalysed by lipoyl(octanoyl) transferase: lipB.
4) [Glycine cleavage system H]-N6-octanoyl-L-lysine <=> Dihydrolipoylprotein. [Glycine cleavage system H]-N6-octanoyl-L-lysine + [Fe-S] cluster scaffold protein carrying a [4Fe-4S]2+ cluster + 2 S-Adenosyl-L-methionine + 2 Reduced [2Fe-2S] ferredoxin + 8 H+ <=> Dihydrolipoylprotein + [Fe-S] cluster scaffold protein + 2 Hydrogen sulfide + 4 Fe2+ + 2 L-Methionine + 2 5'-Deoxyadenosine + 2 Oxidized [2Fe-2S] ferredoxin (R12424, EC 2.8.1.8). Catalysed by lipoyl synthase: lipA.

## C10-C20 isoprenoid biosynthesis, bacteria (module M00364, complete in this genome)
1) Dimethylallyl diphosphate + Isopentenyl diphosphate <=> Geranyl diphosphate. Dimethylallyl diphosphate + Isopentenyl diphosphate <=> Diphosphate + Geranyl diphosphate (R01658, EC 2.5.1.1). Catalysed by geranylgeranyl diphosphate synthase, type II: VXM68_02225.
2) Geranyl diphosphate + Isopentenyl diphosphate <=> trans,trans-Farnesyl diphosphate. Geranyl diphosphate + Isopentenyl diphosphate <=> Diphosphate + trans,trans-Farnesyl diphosphate (R02003, EC 2.5.1.10). Catalysed by geranylgeranyl diphosphate synthase, type II: VXM68_02225.
3) trans,trans-Farnesyl diphosphate + Isopentenyl diphosphate <=> Geranylgeranyl diphosphate. trans,trans-Farnesyl diphosphate + Isopentenyl diphosphate <=> Diphosphate + Geranylgeranyl diphosphate (R02061, EC 2.5.1.29). Catalysed by geranylgeranyl diphosphate synthase, type II: VXM68_02225.

## Pentose phosphate pathway, non-oxidative phase, fructose-6P => ribose-5P (module M00007, complete in this genome)
1) D-Fructose 6-phosphate + D-Glyceraldehyde 3-phosphate <=> D-Erythrose 4-phosphate + D-Xylulose 5-phosphate. Reaction R01067.
2) D-Erythrose 4-phosphate + D-Fructose 6-phosphate <=> Sedoheptulose 7-phosphate + D-Glyceraldehyde 3-phosphate. Sedoheptulose 7-phosphate + D-Glyceraldehyde 3-phosphate <=> D-Erythrose 4-phosphate + D-Fructose 6-phosphate (R08575, EC 2.2.1.2). Catalysed by transaldolase: fsa (VXM68_01135), fsa (VXM68_20520).
3) Sedoheptulose 7-phosphate + D-Glyceraldehyde 3-phosphate <=> D-Ribose 5-phosphate + D-Xylulose 5-phosphate. Reaction R01641.
4) D-Xylulose 5-phosphate <=> D-Ribulose 5-phosphate. D-Ribulose 5-phosphate <=> D-Xylulose 5-phosphate (R01529, EC 5.1.3.1). Catalysed by ribulose-phosphate 3-epimerase: rpe (VXM68_17450).
5) D-Ribulose 5-phosphate <=> D-Ribose 5-phosphate. D-Ribose 5-phosphate <=> D-Ribulose 5-phosphate (R01056, EC 5.3.1.6). Catalysed by ribose 5-phosphate isomerase B: rpiB (VXM68_09360).

## Coenzyme A biosynthesis, pantothenate => CoA (module M00120, complete in this genome)
1) Pantothenate <=> D-4'-Phosphopantothenate. ATP + Pantothenate <=> ADP + D-4'-Phosphopantothenate (R03018, EC 2.7.1.33). Catalysed by type I pantothenate kinase: coaA (VXM68_17065).
2) D-4'-Phosphopantothenate <=> (R)-4'-Phosphopantothenoyl-L-cysteine. Reaction R04230 or R04231.
3) (R)-4'-Phosphopantothenoyl-L-cysteine <=> Pantetheine 4'-phosphate. Reaction R03269.
4) Pantetheine 4'-phosphate <=> Dephospho-CoA. ATP + Pantetheine 4'-phosphate <=> Diphosphate + Dephospho-CoA (R03035, EC 2.7.7.3). Catalysed by pantetheine-phosphate adenylyltransferase: coaD (VXM68_15580).
5) Dephospho-CoA <=> CoA. ATP + Dephospho-CoA <=> ADP + CoA (R00130, EC 2.7.1.24). Catalysed by dephospho-CoA kinase: coaE (VXM68_19215).

## Leucine biosynthesis, 2-oxoisovalerate => 2-oxoisocaproate (module M00432, complete in this genome)
1) 3-Methyl-2-oxobutanoic acid + Acetyl-CoA <=> alpha-Isopropylmalate. Reaction R01213.
2) alpha-Isopropylmalate => (2R,3S)-3-Isopropylmalate. alpha-Isopropylmalate <=> 2-Isopropylmaleate + H2O (R03968, EC 4.2.1.33). Catalysed by 3-isopropylmalate/(R)-2-methylmalate dehydratase large subunit: leuC (VXM68_03045); 3-isopropylmalate/(R)-2-methylmalate dehydratase small subunit: leuD (VXM68_03055). Then: (2R,3S)-3-Isopropylmalate <=> 2-Isopropylmaleate + H2O (R04001, EC 4.2.1.33). Catalysed by 3-isopropylmalate/(R)-2-methylmalate dehydratase large subunit: leuC; 3-isopropylmalate/(R)-2-methylmalate dehydratase small subunit: leuD.
3) (2R,3S)-3-Isopropylmalate <=> 4-Methyl-2-oxopentanoate. (2R,3S)-3-Isopropylmalate + NAD+ <=> (2S)-2-Isopropyl-3-oxosuccinate + NADH + H+ (R04426, EC 1.1.1.85). Catalysed by 3-isopropylmalate dehydrogenase: leuB (VXM68_03065). Then: 4-Methyl-2-oxopentanoate + CO2 <=> (2S)-2-Isopropyl-3-oxosuccinate (R01652). Non-enzymatic.

## dTDP-L-Rha biosynthesis, Glc-1P => dTDP-L-Rha (module M00793, complete in this genome)
1) D-Glucose 1-phosphate <=> dTDP-glucose. dTTP + D-Glucose 1-phosphate <=> Diphosphate + dTDP-glucose (R02328, EC 2.7.7.24). Catalysed by glucose-1-phosphate thymidylyltransferase: rfbA (VXM68_06730).
2) dTDP-glucose <=> dTDP-4-oxo-6-deoxy-D-glucose. dTDP-glucose <=> dTDP-4-oxo-6-deoxy-D-glucose + H2O (R06513, EC 4.2.1.46). Catalysed by dTDP-glucose 4,6-dehydratase: rfbB (VXM68_06715).
3) dTDP-4-oxo-6-deoxy-D-glucose <=> dTDP-4-dehydro-beta-L-rhamnose (R06514, EC 5.1.3.13). Catalysed by dTDP-4-dehydrorhamnose 3,5-epimerase: rfbC (VXM68_06720).
4) dTDP-4-dehydro-beta-L-rhamnose <=> dTDP-L-rhamnose. Reaction R02777.

## Proline metabolism (module M00972, complete in this genome)
1) L-Ornithine <=> L-Glutamate 5-semialdehyde. L-Ornithine + 2-Oxoglutarate <=> L-Glutamate 5-semialdehyde + L-Glutamate (R00667, EC 2.6.1.13). Catalysed by ornithine--oxo-acid transaminase: rocD (VXM68_16925).
2) L-Glutamate 5-semialdehyde <=> (S)-1-Pyrroline-5-carboxylate. L-Glutamate 5-semialdehyde <=> (S)-1-Pyrroline-5-carboxylate + H2O (R03314). Non-enzymatic.
3) (S)-1-Pyrroline-5-carboxylate <=> L-Proline. L-Proline + NAD+ <=> (S)-1-Pyrroline-5-carboxylate + NADH + H+ (R01248, EC 1.5.1.2). Catalysed by pyrroline-5-carboxylate reductase: proC (VXM68_07815). Alternatively: L-Proline + NADP+ <=> (S)-1-Pyrroline-5-carboxylate + NADPH + H+ (R01251, EC 1.5.1.2). Catalysed by pyrroline-5-carboxylate reductase: proC.
4) L-Proline <=> (S)-1-Pyrroline-5-carboxylate. Reaction R01253.

## Thiamine salvage pathway, HMP/HET => TMP (module M00899, complete in this genome)
1) 5-(2-Hydroxyethyl)-4-methylthiazole <=> 4-Methyl-5-(2-phosphooxyethyl)thiazole. ATP + 5-(2-Hydroxyethyl)-4-methylthiazole <=> ADP + 4-Methyl-5-(2-phosphooxyethyl)thiazole (R04448, EC 2.7.1.50). Catalysed by hydroxyethylthiazole kinase: thiM (VXM68_20080).
2) New starting compound: 4-Amino-5-hydroxymethyl-2-methylpyrimidine <=> 4-Amino-2-methyl-5-(phosphooxymethyl)pyrimidine. ATP + 4-Amino-5-hydroxymethyl-2-methylpyrimidine <=> ADP + 4-Amino-2-methyl-5-(phosphooxymethyl)pyrimidine (R03471, EC 2.7.1.49). Catalysed by hydroxymethylpyrimidine/phosphomethylpyrimidine kinase: thiD (VXM68_20090).
3) 4-Amino-2-methyl-5-(phosphooxymethyl)pyrimidine <=> 4-Amino-5-hydroxymethyl-2-methylpyrimidine diphosphate. ATP + 4-Amino-2-methyl-5-(phosphooxymethyl)pyrimidine <=> ADP + 4-Amino-5-hydroxymethyl-2-methylpyrimidine diphosphate (R04509, EC 2.7.4.7). Catalysed by hydroxymethylpyrimidine/phosphomethylpyrimidine kinase: thiD.
4) 4-Amino-5-hydroxymethyl-2-methylpyrimidine diphosphate + 4-Methyl-5-(2-phosphooxyethyl)thiazole <=> Thiamin monophosphate. Reaction R03223.

## Adenine ribonucleotide biosynthesis, IMP => ADP,ATP (module M00049, complete in this genome)
1) IMP <=> N6-(1,2-Dicarboxyethyl)-AMP. Reaction R01135.
2) N6-(1,2-Dicarboxyethyl)-AMP <=> AMP. N6-(1,2-Dicarboxyethyl)-AMP <=> Fumarate + AMP (R01083, EC 4.3.2.2). Catalysed by adenylosuccinate lyase: purB.
3) AMP <=> ADP. ATP + AMP <=> 2 ADP (R00127, EC 2.7.4.3). Catalysed by adenylate kinase: VXM68_19920.
4) ADP <=> ATP. Reaction R00331.

## CMP-KDO biosynthesis, ribulose-5P => CMP-KDO (module M00063, complete in this genome)
1) D-Ribulose 5-phosphate <=> D-Arabinose 5-phosphate. Reaction R01530.
2) D-Arabinose 5-phosphate <=> 3-Deoxy-D-manno-octulosonate 8-phosphate. 3-Deoxy-D-manno-octulosonate 8-phosphate + Orthophosphate <=> Phosphoenolpyruvate + D-Arabinose 5-phosphate + H2O (R03254, EC 2.5.1.55). Catalysed by 2-dehydro-3-deoxyphosphooctonate aldolase (KDO 8-P synthase): kdsA (VXM68_17355).
3) 3-Deoxy-D-manno-octulosonate 8-phosphate <=> 3-Deoxy-D-manno-octulosonate. Reaction R03350.
4) 3-Deoxy-D-manno-octulosonate <=> CMP-3-deoxy-D-manno-octulosonate. CTP + 3-Deoxy-D-manno-octulosonate <=> Diphosphate + CMP-3-deoxy-D-manno-octulosonate (R03351, EC 2.7.7.38). Catalysed by 3-deoxy-manno-octulosonate cytidylyltransferase (CMP-KDO synthetase): kdsB (VXM68_13615).

## Galactose degradation, Leloir pathway, galactose => alpha-D-glucose-1P (module M00632, complete in this genome)
1) D-Galactose <=> alpha-D-Galactose. Reaction R10619.
2) alpha-D-Galactose <=> alpha-D-Galactose 1-phosphate. ATP + alpha-D-Galactose <=> ADP + alpha-D-Galactose 1-phosphate (R01092, EC 2.7.1.6). Catalysed by galactokinase: galK (VXM68_03995).
3) alpha-D-Galactose 1-phosphate + UDP-glucose <=> UDP-alpha-D-galactose + D-Glucose 1-phosphate. Reaction R00955.
4) UDP-alpha-D-galactose <=> UDP-glucose. UDP-glucose <=> UDP-alpha-D-galactose (R00291, EC 5.1.3.2). Catalysed by UDP-glucose 4-epimerase: galE (VXM68_07175).

## GDP-L-Fuc biosynthesis, GDP-Man => GDP-L-Fuc (module M01016, complete in this genome)
1) GDP-mannose <=> GDP-4-dehydro-6-deoxy-D-mannose. GDP-mannose <=> GDP-4-dehydro-6-deoxy-D-mannose + H2O (R00888, EC 4.2.1.47). Catalysed by GDPmannose 4,6-dehydratase: gmd (VXM68_07880).
2) GDP-4-dehydro-6-deoxy-D-mannose <=> GDP-L-fucose. GDP-L-fucose + NADP+ <=> GDP-4-dehydro-6-deoxy-D-mannose + NADPH + H+ (R05692, EC 1.1.1.271). Catalysed by GDP-L-fucose synthase: VXM68_04135.

## Histidine biosynthesis, PRPP => histidine (module M00026, partly present)
1) 5-Phospho-alpha-D-ribose 1-diphosphate <=> 1-(5-Phospho-D-ribosyl)-ATP. 1-(5-Phospho-D-ribosyl)-ATP + Diphosphate <=> ATP + 5-Phospho-alpha-D-ribose 1-diphosphate (R01071, EC 2.4.2.17). Catalysed by ATP phosphoribosyltransferase: hisG (VXM68_19540).
2) 1-(5-Phospho-D-ribosyl)-ATP <=> Phosphoribosyl-AMP. 1-(5-Phospho-D-ribosyl)-ATP + H2O <=> Phosphoribosyl-AMP + Diphosphate (R04035, EC 3.6.1.31). Catalysed by phosphoribosyl-AMP cyclohydrolase / phosphoribosyl-ATP pyrophosphohydrolase: hisIE (VXM68_08460).
3) Phosphoribosyl-AMP <=> 5-(5-Phospho-D-ribosylaminoformimino)-1-(5-phosphoribosyl)-imidazole-4-carboxamide. Phosphoribosyl-AMP + H2O <=> 5-(5-Phospho-D-ribosylaminoformimino)-1-(5-phosphoribosyl)-imidazole-4-carboxamide (R04037, EC 3.5.4.19). Catalysed by phosphoribosyl-AMP cyclohydrolase / phosphoribosyl-ATP pyrophosphohydrolase: hisIE.
4) 5-(5-Phospho-D-ribosylaminoformimino)-1-(5-phosphoribosyl)-imidazole-4-carboxamide <=> N-(5'-Phospho-D-1'-ribulosylformimino)-5-amino-1-(5''-phospho-D-ribosyl)-4-imidazolecarboxamide. Reaction R04640.
5) N-(5'-Phospho-D-1'-ribulosylformimino)-5-amino-1-(5''-phospho-D-ribosyl)-4-imidazolecarboxamide <=> D-erythro-1-(Imidazol-4-yl)glycerol 3-phosphate. N-(5'-Phospho-D-1'-ribulosylformimino)-5-amino-1-(5''-phospho-D-ribosyl)-4-imidazolecarboxamide + L-Glutamine <=> D-erythro-1-(Imidazol-4-yl)glycerol 3-phosphate + 1-(5'-Phosphoribosyl)-5-amino-4-imidazolecarboxamide + L-Glutamate (R04558, EC 4.3.2.10). Catalysed by imidazole glycerol-phosphate synthase subunit HisF: VXM68_05940; imidazole glycerol-phosphate synthase subunit HisH: hisH (VXM68_05935), hisH (VXM68_08445).
6) D-erythro-1-(Imidazol-4-yl)glycerol 3-phosphate <=> 3-(Imidazol-4-yl)-2-oxopropyl phosphate. D-erythro-1-(Imidazol-4-yl)glycerol 3-phosphate <=> 3-(Imidazol-4-yl)-2-oxopropyl phosphate + H2O (R03457, EC 4.2.1.19). Catalysed by imidazoleglycerol-phosphate dehydratase / histidinol-phosphatase: hisB (VXM68_08440).
7) 3-(Imidazol-4-yl)-2-oxopropyl phosphate <=> L-Histidinol phosphate. L-Histidinol phosphate + 2-Oxoglutarate <=> 3-(Imidazol-4-yl)-2-oxopropyl phosphate + L-Glutamate (R03243, EC 2.6.1.9). Catalysed by histidinol-phosphate aminotransferase: hisC (VXM68_08435).
8) L-Histidinol phosphate <=> L-Histidinol. L-Histidinol phosphate + H2O <=> L-Histidinol + Orthophosphate (R03013, EC 3.1.3.15). Catalysed by imidazoleglycerol-phosphate dehydratase / histidinol-phosphatase: hisB.
9) L-Histidinol <=> L-Histidinal. Reaction R03012.
10) L-Histidinal <=> L-Histidine. Reaction R01163.

## Pentose phosphate pathway (Pentose phosphate cycle) (module M00004, partly present)
1) beta-D-Glucose 6-phosphate <=> D-Glucono-1,5-lactone 6-phosphate. Reaction R02736 or R10907.
2) D-Glucono-1,5-lactone 6-phosphate <=> 6-Phospho-D-gluconate. Reaction R02035.
3) 6-Phospho-D-gluconate <=> D-Ribulose 5-phosphate. 6-Phospho-D-gluconate + NADP+ <=> D-Ribulose 5-phosphate + CO2 + NADPH + H+ (R01528, EC 1.1.1.44). Catalysed by 6-phosphogluconate dehydrogenase: gndA (VXM68_07415). Alternatively: 6-Phospho-D-gluconate + NAD+ <=> D-Ribulose 5-phosphate + CO2 + NADH + H+ (R10221, EC 1.1.1.343). Catalysed by 6-phosphogluconate dehydrogenase: gndA.
4) D-Ribulose 5-phosphate <=> D-Xylulose 5-phosphate. Reaction R01529 (rpe), as in step 4 of module M00007.
5) From the product of step 3: D-Ribulose 5-phosphate <=> D-Ribose 5-phosphate. Reaction R01056 (rpiB), as in step 5 of module M00007.
6) D-Ribose 5-phosphate + D-Xylulose 5-phosphate <=> Sedoheptulose 7-phosphate + D-Glyceraldehyde 3-phosphate. Reaction R01641.
7) Sedoheptulose 7-phosphate + D-Glyceraldehyde 3-phosphate <=> D-Erythrose 4-phosphate + D-Fructose 6-phosphate. Reaction R08575 (fsa), as in step 2 of module M00007.
8) D-Erythrose 4-phosphate + D-Xylulose 5-phosphate <=> D-Fructose 6-phosphate + D-Glyceraldehyde 3-phosphate. Reaction R01067.
9) D-Fructose 6-phosphate <=> alpha-D-Glucose 6-phosphate. Reaction R13199 (pgi), as in step 2 of module M00001.
10) alpha-D-Glucose 6-phosphate <=> beta-D-Glucose 6-phosphate (R02739, EC 5.3.1.9). Catalysed by glucose-6-phosphate isomerase: pgi.

## Methionine biosynthesis, aspartate => homoserine => methionine (module M00017, partly present)
1) L-Aspartate <=> 4-Phospho-L-aspartate. Reaction R00480 (thrA), as in step 1 of module M00527.
2) 4-Phospho-L-aspartate <=> L-Aspartate 4-semialdehyde. Reaction R02291.
3) L-Aspartate 4-semialdehyde <=> L-Homoserine. L-Homoserine + NAD+ <=> L-Aspartate 4-semialdehyde + NADH + H+ (R01773, EC 1.1.1.3). Catalysed by bifunctional aspartokinase / homoserine dehydrogenase 1: thrA. Alternatively: L-Homoserine + NADP+ <=> L-Aspartate 4-semialdehyde + NADPH + H+ (R01775, EC 1.1.1.3). Catalysed by bifunctional aspartokinase / homoserine dehydrogenase 1: thrA.
4) L-Homoserine <=> O-Succinyl-L-homoserine. Succinyl-CoA + L-Homoserine <=> CoA + O-Succinyl-L-homoserine (R01777, EC 2.3.1.46). Catalysed by homoserine O-acetyltransferase/O-succinyltransferase: metX (VXM68_18805); homoserine O-succinyltransferase/O-acetyltransferase: metA (VXM68_16580).
5) O-Succinyl-L-homoserine <=> L-Cystathionine. Reaction R03260.
6) From the product of step 3: L-Homoserine <=> O-Phospho-L-homoserine. ATP + L-Homoserine <=> ADP + O-Phospho-L-homoserine (R01771, EC 2.7.1.39). Catalysed by homoserine kinase: VXM68_01440.
7) O-Phospho-L-homoserine <=> L-Cystathionine. Reaction R13363.
8) L-Cystathionine <=> L-Homocysteine. Reaction R01286.
9) L-Homocysteine <=> L-Methionine. 5-Methyltetrahydropteroyltri-L-glutamate + L-Homocysteine <=> Tetrahydropteroyltri-L-glutamate + L-Methionine (R04405, EC 2.1.1.14). Catalysed by 5-methyltetrahydropteroyltriglutamate--homocysteine methyltransferase: metE (VXM68_07525).

## Thiamine biosynthesis, prokaryotes, AIR (+ DXP/tyrosine) => TMP/TPP (module M00127, partly present)
1) Sulfur-carrier protein <=> Adenylyl-[sulfur-carrier protein]. Reaction R07459.
2) Adenylyl-[sulfur-carrier protein] <=> Thiocarboxy-[sulfur-carrier protein]. Reaction R07461.
3) New starting compound: L-Tyrosine <=> Iminoglycine. L-Tyrosine + S-Adenosyl-L-methionine + Reduced acceptor <=> Iminoglycine + 4-Cresol + 5'-Deoxyadenosine + L-Methionine + Acceptor (R10246, EC 4.1.99.19). Catalysed by 2-iminoacetate synthase: thiH (VXM68_18635).
4) 1-Deoxy-D-xylulose 5-phosphate + Iminoglycine + Thiocarboxy-[sulfur-carrier protein] <=> 2-[(2R,5Z)-2-Carboxy-4-methylthiazol-5(2H)-ylidene]ethyl phosphate. 1-Deoxy-D-xylulose 5-phosphate + Iminoglycine + Thiocarboxy-[sulfur-carrier protein] <=> 2-[(2R,5Z)-2-Carboxy-4-methylthiazol-5(2H)-ylidene]ethyl phosphate + Sulfur-carrier protein + 2 H2O (R10247, EC 2.8.1.10). Catalysed by thiazole synthase: VXM68_18630.
5) 2-[(2R,5Z)-2-Carboxy-4-methylthiazol-5(2H)-ylidene]ethyl phosphate <=> 2-(2-Carboxy-4-methylthiazol-5-yl)ethyl phosphate. Reaction R09977.
6) New starting compound: Aminoimidazole ribotide <=> 4-Amino-2-methyl-5-(phosphooxymethyl)pyrimidine. Aminoimidazole ribotide + S-Adenosyl-L-methionine <=> 4-Amino-2-methyl-5-(phosphooxymethyl)pyrimidine + 5'-Deoxyadenosine + L-Methionine + Formate + CO (R03472, EC 4.1.99.17). Catalysed by phosphomethylpyrimidine synthase: thiC (VXM68_18615).
7) 4-Amino-2-methyl-5-(phosphooxymethyl)pyrimidine <=> 4-Amino-5-hydroxymethyl-2-methylpyrimidine diphosphate. Reaction R04509 (thiD), as in step 3 of module M00899.
8) 4-Amino-5-hydroxymethyl-2-methylpyrimidine diphosphate + 2-(2-Carboxy-4-methylthiazol-5-yl)ethyl phosphate <=> Thiamin monophosphate. Reaction R10712.
9) Thiamin monophosphate <=> Thiamin diphosphate. ATP + Thiamin monophosphate <=> ADP + Thiamin diphosphate (R00617, EC 2.7.4.16). Catalysed by thiamine-monophosphate kinase: thiL (VXM68_05185).

## De novo pyrimidine biosynthesis, glutamine (+ PRPP) => UMP (module M00051, partly present)
1) L-Glutamine <=> Carbamoyl phosphate. 2 ATP + L-Glutamine + HCO3- + H2O <=> 2 ADP + Orthophosphate + L-Glutamate + Carbamoyl phosphate (R00575, EC 6.3.5.5). Catalysed by carbamoyl-phosphate synthase large subunit: carB (VXM68_08175); carbamoyl-phosphate synthase small subunit: carA (VXM68_19900).
2) Carbamoyl phosphate <=> N-Carbamoyl-L-aspartate. Reaction R01397.
3) N-Carbamoyl-L-aspartate <=> (S)-Dihydroorotate. Reaction R01993.
4) (S)-Dihydroorotate <=> Orotate. (S)-Dihydroorotate + Quinone <=> Orotate + Hydroquinone (R01868, EC 1.3.5.2). Catalysed by dihydroorotate dehydrogenase: VXM68_17210.
5) Orotate + 5-Phospho-alpha-D-ribose 1-diphosphate <=> Orotidine 5'-phosphate. Orotidine 5'-phosphate + Diphosphate <=> Orotate + 5-Phospho-alpha-D-ribose 1-diphosphate (R01870, EC 2.4.2.10). Catalysed by orotate phosphoribosyltransferase: pyrE (VXM68_19720).
6) Orotidine 5'-phosphate <=> UMP. Orotidine 5'-phosphate <=> UMP + CO2 (R00965, EC 4.1.1.23). Catalysed by orotidine-5'-phosphate decarboxylase: pyrF (VXM68_17630).

## Deoxyribonucleotide biosynthesis, ADP/GDP/CDP/UDP => dATP/dGTP/dCTP/dUTP (module M00053, partly present)
1) ADP <=> dADP. dADP + Thioredoxin disulfide + H2O <=> Thioredoxin + ADP (R02017, EC 1.17.4.1). Catalysed by ribonucleoside-diphosphate reductase alpha chain: nrdE (VXM68_03100); ribonucleoside-diphosphate reductase beta chain: nrdF (VXM68_03105).
2) dADP <=> dATP. Reaction R01137.
3) New starting compound: GDP <=> dGDP. dGDP + Thioredoxin disulfide + H2O <=> GDP + Thioredoxin (R02019, EC 1.17.4.1). Catalysed by ribonucleoside-diphosphate reductase alpha chain: nrdE; ribonucleoside-diphosphate reductase beta chain: nrdF.
4) dGDP <=> dGTP. Reaction R01857.
5) New starting compound: CDP <=> dCDP. dCDP + Thioredoxin disulfide + H2O <=> Thioredoxin + CDP (R02024, EC 1.17.4.1). Catalysed by ribonucleoside-diphosphate reductase alpha chain: nrdE; ribonucleoside-diphosphate reductase beta chain: nrdF.
6) dCDP <=> dCTP. Reaction R02326.
7) New starting compound: UDP <=> dUDP. dUDP + Thioredoxin disulfide + H2O <=> Thioredoxin + UDP (R02018, EC 1.17.4.1). Catalysed by ribonucleoside-diphosphate reductase alpha chain: nrdE; ribonucleoside-diphosphate reductase beta chain: nrdF.
8) dUDP <=> dUTP. Reaction R02331.

## Trehalose biosynthesis, D-glucose-1P => trehalose (module M00565, partly present)
1) D-Glucose 1-phosphate <=> ADP-glucose. Reaction R00948.
2) ADP-glucose <=> Amylose. ADP-glucose + Amylose <=> ADP + Amylose (R02421, EC 2.4.1.21). Catalysed by starch synthase: VXM68_02530.
3) Amylose <=> Starch (R02110, EC 2.4.1.18). Catalysed by 1,4-alpha-glucan branching enzyme: glgB (VXM68_13420).
4) Starch <=> Maltodextrin. Starch + n H2O <=> (n+1) Maltodextrin (R11261, EC 3.2.1.68). Catalysed by isoamylase: glgX (VXM68_15335).
5) Maltodextrin <=> 1-alpha-D-[(1->4)-alpha-D-Glucosyl](n-1)-alpha-D-glucopyranoside. Reaction R01824.
6) 1-alpha-D-[(1->4)-alpha-D-Glucosyl](n-1)-alpha-D-glucopyranoside <=> alpha,alpha-Trehalose. 1-alpha-D-[(1->4)-alpha-D-Glucosyl](n-1)-alpha-D-glucopyranoside + H2O <=> alpha,alpha-Trehalose + Maltodextrin (R11256, EC 3.2.1.141). Catalysed by maltooligosyltrehalose trehalohydrolase: treZ (VXM68_15340).

## Menaquinone biosynthesis, futalosine pathway (module M00930, partly present)
1) Chorismate <=> 3-[(1-Carboxyvinyl)oxy]benzoate. Reaction R10666.
2) 3-[(1-Carboxyvinyl)oxy]benzoate <=> 6-Amino-6-deoxyfutalosine. S-Adenosyl-L-methionine + 3-[(1-Carboxyvinyl)oxy]benzoate + H2O <=> 6-Amino-6-deoxyfutalosine + L-Methionine + HCO3- (R10667, EC 2.5.1.120). Catalysed by aminodeoxyfutalosine synthase: mqnE (VXM68_20020).
3) 6-Amino-6-deoxyfutalosine <=> Futalosine. Reaction R10695.
4) Futalosine <=> Dehypoxanthine futalosine. Futalosine + H2O <=> Dehypoxanthine futalosine + Hypoxanthine (R08587, EC 3.2.2.26). Catalysed by futalosine hydrolase: mqnB (VXM68_05070).
5) Dehypoxanthine futalosine <=> Cyclic dehypoxanthine futalosine. Dehypoxanthine futalosine + S-Adenosyl-L-methionine <=> Cyclic dehypoxanthine futalosine + 5'-Deoxyadenosine + L-Methionine (R08588, EC 1.21.98.1). Catalysed by cyclic dehypoxanthinyl futalosine synthase: mqnC (VXM68_00530).
6) Cyclic dehypoxanthine futalosine <=> 1,4-Dihydroxy-6-naphthoate. Cyclic dehypoxanthine futalosine <=> 1,4-Dihydroxy-6-naphthoate + Glycerone (R08589, EC 4.1.99.29). Catalysed by 5,8-dihydroxy-2-naphthoate synthase: VXM68_05300.

## UDP-MurNAc biosynthesis, Fru-6P => UDP-MurNAc (module M00995, partly present)
1) D-Fructose 6-phosphate <=> D-Glucosamine 6-phosphate. L-Glutamine + D-Fructose 6-phosphate <=> L-Glutamate + D-Glucosamine 6-phosphate (R00768, EC 2.6.1.16). Catalysed by glutamine---fructose-6-phosphate transaminase (isomerizing): glmS (VXM68_17785).
2) D-Glucosamine 6-phosphate <=> alpha-D-Glucosamine 1-phosphate. Reaction R02060.
3) alpha-D-Glucosamine 1-phosphate <=> N-Acetyl-alpha-D-glucosamine 1-phosphate. Reaction R05332.
4) N-Acetyl-alpha-D-glucosamine 1-phosphate <=> UDP-N-acetyl-alpha-D-glucosamine. Reaction R00416.
5) UDP-N-acetyl-alpha-D-glucosamine <=> UDP-N-acetyl-3-(1-carboxyvinyl)-D-glucosamine. Phosphoenolpyruvate + UDP-N-acetyl-alpha-D-glucosamine <=> UDP-N-acetyl-3-(1-carboxyvinyl)-D-glucosamine + Orthophosphate (R00660, EC 2.5.1.7). Catalysed by UDP-N-acetylglucosamine 1-carboxyvinyltransferase: murA (VXM68_00115).
6) UDP-N-acetyl-3-(1-carboxyvinyl)-D-glucosamine <=> UDP-N-acetylmuramate. UDP-N-acetylmuramate + NAD+ <=> UDP-N-acetyl-3-(1-carboxyvinyl)-D-glucosamine + NADH + H+ (R03191, EC 1.3.1.98). Catalysed by UDP-N-acetylmuramate dehydrogenase: murB (VXM68_12255). Alternatively: UDP-N-acetylmuramate + NADP+ <=> UDP-N-acetyl-3-(1-carboxyvinyl)-D-glucosamine + NADPH + H+ (R03192, EC 1.3.1.98). Catalysed by UDP-N-acetylmuramate dehydrogenase: murB.

## Pantothenate biosynthesis, valine/L-aspartate => pantothenate (module M00119, partly present)
1) L-Valine <=> 3-Methyl-2-oxobutanoic acid. Reaction R01214.
2) 3-Methyl-2-oxobutanoic acid <=> 2-Dehydropantoate. 5,10-Methylenetetrahydrofolate + 3-Methyl-2-oxobutanoic acid + H2O <=> Tetrahydrofolate + 2-Dehydropantoate (R01226, EC 2.1.2.11). Catalysed by 3-methyl-2-oxobutanoate hydroxymethyltransferase: panB (VXM68_17645).
3) 2-Dehydropantoate <=> (R)-Pantoate. Reaction R02472.
4) New starting compound: L-Aspartate <=> beta-Alanine. L-Aspartate <=> beta-Alanine + CO2 (R00489, EC 4.1.1.11). Catalysed by aspartate 1-decarboxylase: panD (VXM68_02540).
5) (R)-Pantoate + beta-Alanine <=> Pantothenate. ATP + (R)-Pantoate + beta-Alanine <=> AMP + Diphosphate + Pantothenate (R02473, EC 6.3.2.1). Catalysed by pantoate--beta-alanine ligase: panC (VXM68_02535).

## Isoleucine biosynthesis, pyruvate => 2-oxobutanoate (module M00535, partly present)
1) Pyruvate <=> (R)-2-Methylmalate. Reaction R07399.
2) (R)-2-Methylmalate <=> 2-Methylmaleate. (R)-2-Methylmalate <=> 2-Methylmaleate + H2O (R03896, EC 4.2.1.35). Catalysed by 3-isopropylmalate/(R)-2-methylmalate dehydratase large subunit: leuC; 3-isopropylmalate/(R)-2-methylmalate dehydratase small subunit: leuD.
3) 2-Methylmaleate <=> D-erythro-3-Methylmalate. 2-Methylmaleate + H2O <=> D-erythro-3-Methylmalate (R03898, EC 4.2.1.35). Catalysed by 3-isopropylmalate/(R)-2-methylmalate dehydratase large subunit: leuC; 3-isopropylmalate/(R)-2-methylmalate dehydratase small subunit: leuD.
4) D-erythro-3-Methylmalate <=> 2-Oxobutanoate. 2-Oxobutanoate + CO2 + NADH + H+ <=> D-erythro-3-Methylmalate + NAD+ (R00994, EC 1.1.1.85). Catalysed by 3-isopropylmalate dehydrogenase: leuB.

## Ornithine-ammonia cycle (module M00978, partly present)
1) Ammonia <=> L-Glutamine. Reaction R00253.
2) L-Glutamine <=> Carbamoyl phosphate. Reaction R00575 (carB, carA), as in step 1 of module M00051.
3) Carbamoyl phosphate <=> L-Citrulline. Reaction R01398.
